Pathway: Peptidoglycan biosynthesis - Burkholderia pseudomallei 1026b
KEGG pathway bpz00550
Organism: Burkholderia pseudomallei 1026b (Prokaryotes > Bacteria > Betaproteobacteria > Burkholderia)
Derived from the reference map by orthology, which does not show that the pathway is active here.
Only part of this genome's gene assignments is listed here.
Class: Metabolism > Glycan biosynthesis and metabolism

[Reactions]
- UDP-N-acetyl-alpha-D-glucosamine => UDP-N-acetyl-3-(1-carboxyvinyl)-D-glucosamine. Phosphoenolpyruvate + UDP-N-acetyl-alpha-D-glucosamine <=> UDP-N-acetyl-3-(1-carboxyvinyl)-D-glucosamine + Orthophosphate (R00660, EC 2.5.1.7). Catalysed by UDP-N-acetylglucosamine 1-carboxyvinyltransferase: murA (BP1026B_I3370), BP1026B_II1079.
- UDP-N-acetyl-3-(1-carboxyvinyl)-D-glucosamine => UDP-N-acetylmuramate. UDP-N-acetylmuramate + NAD+ <=> UDP-N-acetyl-3-(1-carboxyvinyl)-D-glucosamine + NADH + H+ (R03191, EC 1.3.1.98). Catalysed by UDP-N-acetylmuramate dehydrogenase: murB (BP1026B_I2680).
- UDP-N-acetylmuramate => UDP-N-acetylmuramoyl-L-alanine. ATP + UDP-N-acetylmuramate + L-Alanine <=> ADP + Orthophosphate + UDP-N-acetylmuramoyl-L-alanine (R03193, EC 6.3.2.8). Catalysed by UDP-N-acetylmuramate--alanine ligase: murC (BP1026B_I0283).
- UDP-N-acetylmuramoyl-L-alanine => UDP-N-acetylmuramoyl-L-alanyl-D-glutamate. ATP + UDP-N-acetylmuramoyl-L-alanine + D-Glutamate <=> ADP + Orthophosphate + UDP-N-acetylmuramoyl-L-alanyl-D-glutamate (R02783, EC 6.3.2.9). Catalysed by UDP-N-acetylmuramoylalanine--D-glutamate ligase: murD (BP1026B_I0280).
- UDP-N-acetylmuramoyl-L-alanyl-gamma-D-glutamyl-L-lysine + D-Alanyl-D-alanine => UDPMurNAc(oyl-L-Ala-D-gamma-Glu-L-Lys-D-Ala-D-Ala). ATP + UDP-N-acetylmuramoyl-L-alanyl-gamma-D-glutamyl-L-lysine + D-Alanyl-D-alanine <=> ADP + Orthophosphate + UDPMurNAc(oyl-L-Ala-D-gamma-Glu-L-Lys-D-Ala-D-Ala) (R04573, EC 6.3.2.10). Catalysed by UDP-N-acetylmuramoyl-tripeptide--D-alanyl-D-alanine ligase: murF (BP1026B_I0278).
- UDPMurNAc(oyl-L-Ala-D-gamma-Glu-L-Lys-D-Ala-D-Ala) + di-trans,poly-cis-Undecaprenyl phosphate => MurAc(oyl-L-Ala-D-gamma-Glu-L-Lys-D-Ala-D-Ala)-diphospho-undecaprenol. UDPMurNAc(oyl-L-Ala-D-gamma-Glu-L-Lys-D-Ala-D-Ala) + di-trans,poly-cis-Undecaprenyl phosphate <=> UMP + MurAc(oyl-L-Ala-D-gamma-Glu-L-Lys-D-Ala-D-Ala)-diphospho-undecaprenol (R05629, EC 2.7.8.13). Catalysed by phospho-N-acetylmuramoyl-pentapeptide-transferase: mraY (BP1026B_I0279).
- MurAc(oyl-L-Ala-D-gamma-Glu-L-Lys-D-Ala-D-Ala)-diphospho-undecaprenol => Undecaprenyl-diphospho-N-acetylmuramoyl-(N-acetylglucosamine)-L-alanyl-gamma-D-glutamyl-L-lysyl-D-alanyl-D-alanine. MurAc(oyl-L-Ala-D-gamma-Glu-L-Lys-D-Ala-D-Ala)-diphospho-undecaprenol + UDP-N-acetyl-alpha-D-glucosamine <=> Undecaprenyl-diphospho-N-acetylmuramoyl-(N-acetylglucosamine)-L-alanyl-gamma-D-glutamyl-L-lysyl-D-alanyl-D-alanine + UDP (R05662, EC 2.4.1.227). Catalysed by UDP-N-acetylglucosamine--N-acetylmuramyl-(pentapeptide) pyrophosphoryl-undecaprenol N-acetylglucosamine transferase: murG (BP1026B_I0282).
- UDP-N-acetylmuramoyl-L-alanyl-D-glutamate => UDP-N-acetylmuramoyl-L-alanyl-gamma-D-glutamyl-meso-2,6-diaminopimelate. ATP + UDP-N-acetylmuramoyl-L-alanyl-D-glutamate + meso-2,6-Diaminoheptanedioate <=> ADP + Orthophosphate + UDP-N-acetylmuramoyl-L-alanyl-gamma-D-glutamyl-meso-2,6-diaminopimelate (R02788, EC 6.3.2.13). Catalysed by UDP-N-acetylmuramoyl-L-alanyl-D-glutamate--2,6-diaminopimelate ligase: murE (BP1026B_I0277).
- UDP-N-acetylmuramoyl-L-alanyl-gamma-D-glutamyl-meso-2,6-diaminopimelate + D-Alanyl-D-alanine => UDP-N-acetylmuramoyl-L-alanyl-D-glutamyl-6-carboxy-L-lysyl-D-alanyl-D-alanine. ATP + UDP-N-acetylmuramoyl-L-alanyl-gamma-D-glutamyl-meso-2,6-diaminopimelate + D-Alanyl-D-alanine <=> ADP + Orthophosphate + UDP-N-acetylmuramoyl-L-alanyl-D-glutamyl-6-carboxy-L-lysyl-D-alanyl-D-alanine (R04617, EC 6.3.2.10). Catalysed by UDP-N-acetylmuramoyl-tripeptide--D-alanyl-D-alanine ligase: murF.
- UDP-N-acetylmuramoyl-L-alanyl-D-glutamyl-6-carboxy-L-lysyl-D-alanyl-D-alanine + di-trans,poly-cis-Undecaprenyl phosphate => Undecaprenyl-diphospho-N-acetylmuramoyl-L-alanyl-D-glutamyl-meso-2,6-diaminopimeloyl-D-alanyl-D-alanine. UDP-N-acetylmuramoyl-L-alanyl-D-glutamyl-6-carboxy-L-lysyl-D-alanyl-D-alanine + di-trans,poly-cis-Undecaprenyl phosphate <=> UMP + Undecaprenyl-diphospho-N-acetylmuramoyl-L-alanyl-D-glutamyl-meso-2,6-diaminopimeloyl-D-alanyl-D-alanine (R05630, EC 2.7.8.13). Catalysed by phospho-N-acetylmuramoyl-pentapeptide-transferase: mraY.
- Undecaprenyl-diphospho-N-acetylmuramoyl-L-alanyl-D-glutamyl-meso-2,6-diaminopimeloyl-D-alanyl-D-alanine => Undecaprenyl-diphospho-N-acetylmuramoyl-(N-acetylglucosamine)-L-alanyl-D-glutamyl-meso-2,6-diaminopimeloyl-D-alanyl-D-alanine. Undecaprenyl-diphospho-N-acetylmuramoyl-L-alanyl-D-glutamyl-meso-2,6-diaminopimeloyl-D-alanyl-D-alanine + UDP-N-acetyl-alpha-D-glucosamine <=> Undecaprenyl-diphospho-N-acetylmuramoyl-(N-acetylglucosamine)-L-alanyl-D-glutamyl-meso-2,6-diaminopimeloyl-D-alanyl-D-alanine + UDP (R05032, EC 2.4.1.227). Catalysed by UDP-N-acetylglucosamine--N-acetylmuramyl-(pentapeptide) pyrophosphoryl-undecaprenol N-acetylglucosamine transferase: murG.
- UDP-N-acetyl-3-(1-carboxyvinyl)-D-glucosamine => UDP-N-acetylmuramate. UDP-N-acetylmuramate + NADP+ <=> UDP-N-acetyl-3-(1-carboxyvinyl)-D-glucosamine + NADPH + H+ (R03192, EC 1.3.1.98). Catalysed by UDP-N-acetylmuramate dehydrogenase: murB.
- D-Alanine <=> D-Alanyl-D-alanine. ATP + 2 D-Alanine <=> ADP + Orthophosphate + D-Alanyl-D-alanine (R01150, EC 6.3.2.4). Catalysed by D-alanine-D-alanine ligase: ddl (BP1026B_I0284).
- trans,trans-Farnesyl diphosphate => di-trans,poly-cis-Undecaprenyl diphosphate. trans,trans-Farnesyl diphosphate + 8 Isopentenyl diphosphate <=> di-trans,poly-cis-Undecaprenyl diphosphate + 8 Diphosphate (R06447, EC 2.5.1.31). Catalysed by undecaprenyl diphosphate synthase: uppS (BP1026B_I1240).
- di-trans,poly-cis-Undecaprenyl diphosphate => di-trans,poly-cis-Undecaprenyl phosphate. di-trans,poly-cis-Undecaprenyl diphosphate + H2O <=> di-trans,poly-cis-Undecaprenyl phosphate + Orthophosphate (R05627, EC 3.6.1.27). Catalysed by undecaprenyl-diphosphatase: BP1026B_I0676, uppP (BP1026B_I2074); undecaprenyl-diphosphatase: BP1026B_II0020.

[Other genes on the map]
- ftsI (BP1026B_I0276): penicillin-binding protein [K03587; EC 3.4.16.4]
- BP1026B_II1292: penicillin-binding protein [K03587; EC 3.4.16.4]
- BP1026B_II1314: penicillin-binding protein [K03587; EC 3.4.16.4]
- ftsW (BP1026B_I0281): cell division protein FtsW [K03588; EC 2.4.99.28]
- mtgA (BP1026B_I0332): monofunctional biosynthetic peptidoglycan transglycosylase [K03814; EC 2.4.99.28]
- BP1026B_I1297: 1A family penicillin-binding protein [K05366; EC 2.4.99.28, 3.4.16.4]
- mrcA (BP1026B_I3403): 1A family penicillin-binding protein [K05366; EC 2.4.99.28, 3.4.16.4]
- BP1026B_II0265: 1A family penicillin-binding protein [K05366; EC 2.4.99.28, 3.4.16.4]
- BP1026B_II2482: penicillin-binding protein [K05366; EC 2.4.99.28, 3.4.16.4]
- BP1026B_II0898: penicillin-binding protein 1C [K05367; EC 2.4.99.28]
- mrdA (BP1026B_I3332): penicillin-binding protein 2 [K05515; EC 3.4.16.4]
- rodA (BP1026B_I3333): rod shape-determining protein RodA [K05837; EC 2.4.99.28]
- BP1026B_I3098: penicillin-binding protein 6 [K07258; EC 3.4.16.4]
- BP1026B_II1313: peptidase [K07258; EC 3.4.16.4]
- BP1026B_I2744: peptidase [K07259; EC 3.4.16.4, 3.4.21.-]
